Path2Models BMID000000140834: Fatty acid biosynthesis
Organism: Synechococcus sp. (strain ATCC 27264 / PCC 7002 / PR-6)
44 reactions and 14 genes.
The model assigns no subsystems; reactions are grouped by the KEGG pathway of their KEGG reaction, so a group may be only a fragment of its pathway. Arrows are two-way because the pipeline did not curate directions.

reaction | equation | compartment | EC | gene rule | PMID
MNXR1839_i: R07765 | H(+) + NADH(2-) + (2E)-Octadecenoyl-[acp] <=> Octadecanoyl-[acyl-carrier protein] + NAD(+) | intracellular | 1.3.1.93 | SYNPCC7002_A1676 | -
MNXR59480_i: Acyl-[acyl-carrier-protein],hydrogen-donor:oxygen oxidoreductase | Oleoyl-[acyl-carrier protein] + 2 H2O + an oxidized electron acceptor <=> Octadecanoyl-[acyl-carrier protein] + AH2 + dioxygen | intracellular | 1.14.19.2 | SYNPCC7002_A1989 or SYNPCC7002_A2198 | -
MNXR1835_i: Hexadecanoyl-[acyl-carrier protein]:malonyl-CoA C-acyltransferase(decarboxylating, oxoacyl- and enoyl-reducing) | H(+) + NADH(2-) + trans-Hexadec-2-enoyl-[acp] <=> NAD(+) + palmitoyl-[acyl-carrier protein] | intracellular | 1.3.1.9, 2.3.1.86 | SYNPCC7002_A1676 | -
MNXR36453_i: R07762 | CO(2) + 3-Oxostearoyl-[acp] + holo-[acyl-carrier protein] <=> carboxyacetyl-[acyl-carrier protein] + palmitoyl-[acyl-carrier protein] | intracellular | 2.3.1.179, 2.3.1.199, 2.3.1.41 | SYNPCC7002_A1002 or SYNPCC7002_A1023 | -
MNXR1836_i: Hexadecanoyl-[acyl-carrier protein:malonyl-CoA C-acyltransferase(decarboxylating, oxoacyl- and enoyl-reducing and thioester-hydrolysing) | H(+) + trans-Hexadec-2-enoyl-[acp] + NADPH <=> NADP(+) + palmitoyl-[acyl-carrier protein] | intracellular | 1.3.1.10, 2.3.1.85 | SYNPCC7002_A1676 | -
MNXR192_i: R07763 | H(+) + 3-Oxostearoyl-[acp] + NADPH <=> 3-Hydroxyoctadecanoyl-[acp] + NADP(+) | intracellular | 1.1.1.100 | SYNPCC7002_A2367 | -
MNXR148_i: R07764 | H2O + (2E)-Octadecenoyl-[acp] <=> 3-Hydroxyoctadecanoyl-[acp] | intracellular | 4.2.1.134 | SYNPCC7002_A0070 | -
MNXR190_i: (3R)-3-Hydroxypalmitoyl-[acyl-carrier-protein]:NADP+ oxidoreductase | H(+) + 3-oxopalmitoyl-[acyl-carrier protein] + NADPH <=> (3R)-3-Hydroxypalmitoyl-[acyl-carrier protein] + NADP(+) | intracellular | 1.1.1.100, 2.3.1.85, 2.3.1.86 | SYNPCC7002_A2367 | -
MNXR146_i: (3R)-3-Hydroxypalmitoyl-[acyl-carrier-protein] hydro-lyase | H2O + trans-Hexadec-2-enoyl-[acp] <=> (3R)-3-Hydroxypalmitoyl-[acyl-carrier protein] | intracellular | 2.3.1.85, 2.3.1.86, 4.2.1.59, 4.2.1.61 | SYNPCC7002_A0070 | -
MNXR188_i: (3R)-3-Hydroxytetradecanoyl-[acyl-carrier-protein]:NADP+ oxidoreductase | H(+) + 3-Oxotetradecanoyl-[acp] + NADPH <=> (3R)-3-Hydroxytetradecanoyl-[acyl-carrier protein] + NADP(+) | intracellular | 1.1.1.100, 2.3.1.85, 2.3.1.86 | SYNPCC7002_A2367 | -
MNXR144_i: (3R)-3-Hydroxypalmitoyl-[acyl-carrier-protein] hydro-lyase | H2O + trans-Tetradec-2-enoyl-[acp] <=> (3R)-3-Hydroxytetradecanoyl-[acyl-carrier protein] | intracellular | 2.3.1.85, 2.3.1.86, 4.2.1.59, 4.2.1.61 | SYNPCC7002_A0070 | -
MNXR186_i: (3R)-3-Hydroxydodecanoyl-[acyl-carrier-protein]:NADP+ oxidoreductase | H(+) + 3-Oxododecanoyl-[acp] + NADPH <=> (R)-3-Hydroxydodecanoyl-[acp] + NADP(+) | intracellular | 1.1.1.100, 2.3.1.85, 2.3.1.86 | SYNPCC7002_A2367 | -
MNXR142_i: (3R)-3-Hydroxybutanoyl-[acyl-carrier-protein] hydro-lyase | H2O + trans-Dodec-2-enoyl-[acp] <=> (R)-3-Hydroxydodecanoyl-[acp] | intracellular | 2.3.1.85, 2.3.1.86, 4.2.1.58, 4.2.1.59, 4.2.1.60, 4.2.1.61 | SYNPCC7002_A0070 | -
MNXR185_i: (3R)-3-Hydroxydecanoyl-[acyl-carrier-protein]:NADP+ oxidoreductase | H(+) + 3-Oxodecanoyl-[acp] + NADPH <=> (3R)-3-Hydroxydecanoyl-[acyl-carrier protein] + NADP(+) | intracellular | 1.1.1.100, 2.3.1.85, 2.3.1.86 | SYNPCC7002_A2367 | -
MNXR141_i: (3R)-3-Hydroxybutanoyl-[acyl-carrier-protein] hydro-lyase | H2O + trans-Dec-2-enoyl-[acp] <=> (3R)-3-Hydroxydecanoyl-[acyl-carrier protein] | intracellular | 2.3.1.85, 2.3.1.86, 4.2.1.58, 4.2.1.59, 4.2.1.60, 4.2.1.61 | SYNPCC7002_A0070 | -
MNXR196_i: (3R)-3-Hydroxyoctanoyl-[acyl-carrier-protein]:NADP+ oxidoreductase | H(+) + 3-Oxooctanoyl-[acp] + NADPH <=> (3R)-3-Hydroxyoctanoyl-[acyl-carrier protein] + NADP(+) | intracellular | 1.1.1.100, 2.3.1.85, 2.3.1.86 | SYNPCC7002_A2367 | -
MNXR152_i: (3R)-3-Hydroxybutanoyl-[acyl-carrier-protein] hydro-lyase | H2O + trans-Oct-2-enoyl-[acp] <=> (3R)-3-Hydroxyoctanoyl-[acyl-carrier protein] | intracellular | 2.3.1.85, 2.3.1.86, 4.2.1.58, 4.2.1.59, 4.2.1.61 | SYNPCC7002_A0070 | -
MNXR195_i: (3R)-3-Hydroxyhexanoyl-[acyl-carrier-protein]:NADP+ oxidoreductase | H(+) + 3-Oxohexanoyl-[acp] + NADPH <=> (R)-3-Hydroxyhexanoyl-[acp] + NADP(+) | intracellular | 1.1.1.100, 2.3.1.85, 2.3.1.86 | SYNPCC7002_A2367 | -
MNXR151_i: (3R)-3-Hydroxybutanoyl-[acyl-carrier-protein] hydro-lyase | H2O + trans-Hex-2-enoyl-[acp] <=> (R)-3-Hydroxyhexanoyl-[acp] | intracellular | 2.3.1.85, 2.3.1.86, 4.2.1.58, 4.2.1.59 | SYNPCC7002_A0070 | -
MNXR15709_i: (3R)-3-Hydroxybutanoyl-[acyl-carrier protein]:NADP+ oxidoreductase | H(+) + acetoacetyl-[acyl-carrier protein] + NADPH <=> NADP(+) + (3R)-3-Hydroxybutanoyl-[acyl-carrier protein] | intracellular | 1.1.1.100, 2.3.1.85, 2.3.1.86 | SYNPCC7002_A2367 | -
MNXR7646_i: (3R)-3-Hydroxybutanoyl-[acyl-carrier-protein] hydro-lyase | H2O + But-2-enoyl-[acyl-carrier protein] <=> (3R)-3-Hydroxybutanoyl-[acyl-carrier protein] | intracellular | 4.2.1.58, 4.2.1.59 | SYNPCC7002_A0070 | -
MNXR1832_i: Tetradecanoyl-[acyl-carrier protein]:malonyl-CoA C-acyltransferase(decarboxylating, oxoacyl- and enoyl-reducing and thioester-hydrolysing) | H(+) + trans-Tetradec-2-enoyl-[acp] + NADPH <=> NADP(+) + myristoyl-[acyl-carrier protein] | intracellular | 1.3.1.10, 2.3.1.85 | SYNPCC7002_A1676 | -
MNXR36129_i: Tetradecanoyl-[acyl-carrier protein]:malonyl-[acyl-carrier-protein] C-acyltransferase (decarboxylating) | CO(2) + 3-oxopalmitoyl-[acyl-carrier protein] + holo-[acyl-carrier protein] <=> carboxyacetyl-[acyl-carrier protein] + myristoyl-[acyl-carrier protein] | intracellular | 2.3.1.179, 2.3.1.180, 2.3.1.41, 2.3.1.85, 2.3.1.86 | SYNPCC7002_A1002 or SYNPCC7002_A1023 | -
MNXR36022_i: Acyl-[acyl-carrier-protein]:malonyl-[acyl-carrier-protein] C-acyltransferase (decarboxylating) | acetyl-[acyl-carrier protein] + carboxyacetyl-[acyl-carrier protein] <=> acetoacetyl-[acyl-carrier protein] + CO(2) + holo-[acyl-carrier protein] | intracellular | 2.3.1.179, 2.3.1.180, 2.3.1.41, 2.3.1.85, 2.3.1.86 | SYNPCC7002_A0525 or SYNPCC7002_A1002 or SYNPCC7002_A1023 | -
MNXR35617_i: acetyl-CoA:[acyl-carrier-protein] S-acetyltransferase | CoA + acetyl-[acyl-carrier protein] <=> acetyl-CoA(4-) + holo-[acyl-carrier protein] | intracellular | 2.3.1.179, 2.3.1.180, 2.3.1.38, 2.3.1.41, 2.3.1.85, 2.3.1.86 | SYNPCC7002_A0525 | -
MNXR54913_i: dodecanoyl-[acyl-carrier-protein]:malonyl-[acyl-carrier-protein] C-acyltransferase (decarboxylating) | CO(2) + 3-Oxotetradecanoyl-[acp] + holo-[acyl-carrier protein] <=> carboxyacetyl-[acyl-carrier protein] + a dodecanoyl-[acp] | intracellular | 2.3.1.179, 2.3.1.180, 2.3.1.41, 2.3.1.85, 2.3.1.86 | SYNPCC7002_A1002 or SYNPCC7002_A1023 | -
MNXR55308_i: Dodecanoyl-[acyl-carrier protein]:malonyl-CoA C-acyltransferase(decarboxylating, oxoacyl- and enoyl-reducing) | H(+) + NADH(2-) + trans-Dodec-2-enoyl-[acp] <=> a dodecanoyl-[acp] + NAD(+) | intracellular | 1.3.1.9, 2.3.1.86 | SYNPCC7002_A1676 | -
MNXR55309_i: Dodecanoyl-[acyl-carrier protein]: malonyl-CoA C-acyltransferase(decarboxylating, oxoacyl- and enoyl-reducing and thioester-hydrolysing) | H(+) + trans-Dodec-2-enoyl-[acp] + NADPH <=> NADP(+) + a dodecanoyl-[acp] | intracellular | 1.3.1.10, 2.3.1.85 | SYNPCC7002_A1676 | -
MNXR1826_i: Decanoyl-[acyl-carrier protein]:malonyl-CoA C-acyltransferase(decarboxylating, oxoacyl- and enoyl-reducing and thioester-hydrolysing) | H(+) + trans-Dec-2-enoyl-[acp] + NADPH <=> decanoyl-[acyl-carrier protein] + NADP(+) | intracellular | 1.3.1.10, 2.3.1.85 | SYNPCC7002_A1676 | -
MNXR36128_i: Decanoyl-[acyl-carrier protein]:malonyl-[acyl-carrier-protein] C-acyltransferase (decarboxylating) | CO(2) + 3-Oxododecanoyl-[acp] + holo-[acyl-carrier protein] <=> decanoyl-[acyl-carrier protein] + carboxyacetyl-[acyl-carrier protein] | intracellular | 2.3.1.179, 2.3.1.180, 2.3.1.41, 2.3.1.85, 2.3.1.86 | SYNPCC7002_A1002 or SYNPCC7002_A1023 | -
MNXR1825_i: Decanoyl-[acyl-carrier protein]:malonyl-CoA C-acyltransferase(decarboxylating, oxoacyl- and enoyl-reducing) | H(+) + NADH(2-) + trans-Dec-2-enoyl-[acp] <=> decanoyl-[acyl-carrier protein] + NAD(+) | intracellular | 1.3.1.9, 2.3.1.86 | SYNPCC7002_A1676 | -
MNXR1831_i: Tetradecanoyl-[acyl-carrier protein]:malonyl-CoA C-acyltransferase(decarboxylating, oxoacyl- and enoyl-reducing) | H(+) + NADH(2-) + trans-Tetradec-2-enoyl-[acp] <=> myristoyl-[acyl-carrier protein] + NAD(+) | intracellular | 1.3.1.9, 2.3.1.86 | SYNPCC7002_A1676 | -
MNXR1847_i: Octanoyl-[acyl-carrier protein]:malonyl-CoA C-acyltransferase(decarboxylating, oxoacyl- and enoyl-reducing) | H(+) + NADH(2-) + trans-Oct-2-enoyl-[acp] <=> NAD(+) + octanoyl-[acyl-carrier protein] | intracellular | 1.3.1.9, 2.3.1.86 | SYNPCC7002_A1676 | -
MNXR1845_i: Hexanoyl-[acyl-carrier protein]:malonyl-CoA C-acyltransferase(decarboxylating, oxoacyl- and enoyl-reducing) | H(+) + NADH(2-) + trans-Hex-2-enoyl-[acp] <=> Hexanoyl-[acp] + NAD(+) | intracellular | 1.3.1.9, 2.3.1.86 | SYNPCC7002_A1676 | -
MNXR36126_i: hexanoyl-[acyl-carrier protein]:malonyl-[acyl-carrier-protein] C-acyltransferase (decarboxylating) | CO(2) + 3-Oxooctanoyl-[acp] + holo-[acyl-carrier protein] <=> carboxyacetyl-[acyl-carrier protein] + Hexanoyl-[acp] | intracellular | 2.3.1.179, 2.3.1.180, 2.3.1.41, 2.3.1.85, 2.3.1.86 | SYNPCC7002_A1002 or SYNPCC7002_A1023 | -
MNXR1846_i: Hexanoyl-[acyl-carrier protein]:oxoacyl- and enoyl-reducing and thioester-hydrolysing) | H(+) + trans-Hex-2-enoyl-[acp] + NADPH <=> Hexanoyl-[acp] + NADP(+) | intracellular | 1.3.1.10, 2.3.1.85 | SYNPCC7002_A1676 | -
MNXR1848_i: Octanoyl-[acyl-carrier protein]:malonyl-CoA C-acyltransferase(decarboxylating, oxoacyl- and enoyl-reducing and thioester-hydrolysing) | H(+) + trans-Oct-2-enoyl-[acp] + NADPH <=> NADP(+) + octanoyl-[acyl-carrier protein] | intracellular | 1.3.1.10, 2.3.1.85 | SYNPCC7002_A1676 | -
MNXR1844_i: Butyryl-[acyl-carrier protein]:malonyl-CoA C-acyltransferase(decarboxylating, oxoacyl- and enoyl-reducing and thioester-hydrolysing) | H(+) + But-2-enoyl-[acyl-carrier protein] + NADPH <=> Butyryl-[acp] + NADP(+) | intracellular | 1.3.1.10 | SYNPCC7002_A1676 | -
MNXR36125_i: butyryl-[acyl-carrier protein]:malonyl-[acyl-carrier-protein] C-acyltransferase (decarboxylating) | CO(2) + 3-Oxohexanoyl-[acp] + holo-[acyl-carrier protein] <=> carboxyacetyl-[acyl-carrier protein] + Butyryl-[acp] | intracellular | 2.3.1.179, 2.3.1.180, 2.3.1.41, 2.3.1.85, 2.3.1.86 | SYNPCC7002_A1002 or SYNPCC7002_A1023 | -
MNXR1843_i: Butyryl-[acyl-carrier protein]:malonyl-CoA C-acyltransferase(decarboxylating, oxoacyl- and enoyl-reducing) | H(+) + NADH(2-) + But-2-enoyl-[acyl-carrier protein] <=> Butyryl-[acp] + NAD(+) | intracellular | 1.3.1.9, 2.3.1.86 | SYNPCC7002_A1676 | -
MNXR36127_i: Octanoyl-[acyl-carrier protein]:malonyl-[acyl-carrier-protein] C-acyltransferase (decarboxylating) | CO(2) + 3-Oxodecanoyl-[acp] + holo-[acyl-carrier protein] <=> carboxyacetyl-[acyl-carrier protein] + octanoyl-[acyl-carrier protein] | intracellular | 2.3.1.179, 2.3.1.180, 2.3.1.41, 2.3.1.85, 2.3.1.86 | SYNPCC7002_A1002 or SYNPCC7002_A1023 | -
MNXR35619_i: Malonyl-CoA:[acyl-carrier-protein] S-malonyltransferase | CoA + carboxyacetyl-[acyl-carrier protein] <=> malonyl-CoA(5-) + holo-[acyl-carrier protein] | intracellular | 2.3.1.0, 2.3.1.39, 2.3.1.85, 2.3.1.86 | SYNPCC7002_A2559 | -
MNXR358_i: Acetyl-CoA:carbon-dioxide ligase (ADP-forming) | H(+) + malonyl-CoA(5-) + ADP + phosphate <=> acetyl-CoA(4-) + ATP + bicarbonate | intracellular | 6.4.1.2 | SYNPCC7002_A0052 or SYNPCC7002_A0058 or SYNPCC7002_A2127 or SYNPCC7002_A2443 | -
MNXR2003_i: Palmitate:CoA ligase (AMP-forming) | diphosphate(3-) + AMP + palmitoyl-CoA <=> palmitate + CoA + ATP | intracellular | 6.2.1.12, 6.2.1.3 | SYNPCC7002_A0675 | -